47839.7 (emmamglass/ProbioticsAndWomensHealth): Ubiquinone and other terpenoid-quinone biosynthesis
Organism: Mycobacterium triplex
26 reactions and 69 genes.
The model file names no subsystems; reactions are grouped by the subsystem or pathway that their identifiers have in BiGG, VMH, KEGG or MetaCyc, so a group may be only a fragment of its pathway.
Identifiers like cfl:Cfla_3576 are KEGG genes, often of other species, which seem to stand in for this genome's matching genes.

reaction | equation | compartment | EC | gene rule | PMID
R08774 | S-Adenosyl-L-methionine + 2-Polyprenyl-6-methoxy-1,4-benzoquinone ⇌ 2-Polyprenyl-3-methyl-6-methoxy-1,4-benzoquinone + S-Adenosyl-homocysteine + H+ | cytosol | 2.1.1.201 | cfl:Cfla_3576 or sauc:CA347_108 or halh:HTSR_1082 or mara:D0851_00540 or hala:Hrd1104_02705 or dku:Desku_2176 or taq:TO73_2112 or mba:Mbar_A0008 or lyd:D7I47_09510 or mma:MM_2332 or cum:NI26_11095 or tbd:Tbd_2758 or mshg:MSG_00786 or lxl:KDY119_02668 or plw:D5F53_33050 or afu:AF_0140 or noz:DMB37_36850 | -
S-Adenosyl-L-Methione:Demethylmenaquinone Methyltransferase | 2dmmq7 + S-Adenosyl-L-methionine ⇌ S-Adenosyl-homocysteine + H+ + mql7 | cytosol | 2.1.1.163 | cfl:Cfla_3576 or sauc:CA347_108 or halh:HTSR_1082 or mara:D0851_00540 or hala:Hrd1104_02705 or dku:Desku_2176 or taq:TO73_2112 or mba:Mbar_A0008 or lyd:D7I47_09510 or mma:MM_2332 or cum:NI26_11095 or tbd:Tbd_2758 or mshg:MSG_00786 or lxl:KDY119_02668 or plw:D5F53_33050 or afu:AF_0140 or noz:DMB37_36850 | -
S-adenosyl-L-methione:demethylmenaquinol methyltransferase | Demethylmenaquinol + S-Adenosyl-L-methionine ⇌ S-Adenosyl-homocysteine + H+ + Menaquinol | cytosol | 2.1.1.163 | cfl:Cfla_3576 or sauc:CA347_108 or halh:HTSR_1082 or mara:D0851_00540 or hala:Hrd1104_02705 or dku:Desku_2176 or taq:TO73_2112 or mba:Mbar_A0008 or lyd:D7I47_09510 or mma:MM_2332 or cum:NI26_11095 or tbd:Tbd_2758 or mshg:MSG_00786 or lxl:KDY119_02668 or plw:D5F53_33050 or afu:AF_0140 or noz:DMB37_36850 | -
R05614 | 2-Octaprenyl-3-methyl-5-hydroxy-6-methoxy-1,4-benzoquinone + S-Adenosyl-L-methionine ⇌ Ubiquinone-8 + S-Adenosyl-homocysteine + 3 H+ | cytosol | 2.1.1.64 | tro:trd_1295 or gti:FXF46_15130 or rmuc:FOB66_09520 or spht:K426_25304 or bdc:DOE51_17655 or blau:DQQ01_10870 or sus:Acid_7436 or byi:BYI23_C011930 or hhh:CLM76_15330 or dma:DMR_39330 or now:GBF35_06555 | -
S-Adenosyl-L-Methionine:3-(All-Trans-Octaprenyl)Benzene-1,2-Diol 2-O-Methyltransferase | 2-Octaprenyl-6-hydroxyphenol + S-Adenosyl-L-methionine ⇌ 2-Octaprenyl-6-methoxyphenol + S-Adenosyl-homocysteine + H+ | cytosol | 2.1.1.222 | tro:trd_1295 or gti:FXF46_15130 or rmuc:FOB66_09520 or spht:K426_25304 or bdc:DOE51_17655 or blau:DQQ01_10870 or sus:Acid_7436 or byi:BYI23_C011930 or hhh:CLM76_15330 or dma:DMR_39330 or now:GBF35_06555 | -
S-Adenosyl-L-Methionine:3-Polyprenylcatechol 1-O-Methyltransferase; | 3-Polyprenylcatechol + S-Adenosyl-L-methionine ⇌ 2-Polyprenyl-6-methoxyphenol + S-Adenosyl-homocysteine + H+ | cytosol | 2.1.1.-, 2.1.1.222 | tro:trd_1295 or gti:FXF46_15130 or rmuc:FOB66_09520 or spht:K426_25304 or bdc:DOE51_17655 or blau:DQQ01_10870 or sus:Acid_7436 or byi:BYI23_C011930 or hhh:CLM76_15330 or dma:DMR_39330 or now:GBF35_06555 | -
R08781 | 2-Polyprenyl-3-methyl-5-hydroxy-6-methoxy-1,4-benzoquinone + S-Adenosyl-L-methionine ⇌ Q + S-Adenosyl-homocysteine | cytosol | 2.1.1.114, 2.1.1.64 | tro:trd_1295 or gti:FXF46_15130 or rmuc:FOB66_09520 or spht:K426_25304 or bdc:DOE51_17655 or blau:DQQ01_10870 or sus:Acid_7436 or byi:BYI23_C011930 or hhh:CLM76_15330 or dma:DMR_39330 or now:GBF35_06555 | -
Nadh:Menaquinone Oxidoreductase | mql7 + NADH + H+ ⇌ Menaquinol + NAD | cytosol | 1.6.5.2 | dat:HRM2_16600 or bcon:NL30_23545 or sro:Sros_2210 or muz:H4N58_00355 or mfj:MFLOJ_31820 or mfj:MFLOJ_17290 or salu:DC74_7966 or mez:Mtc_0686 or chz:CHSO_2553 | -
rxn03397_c | 2-Octaprenyl-6-methoxy-1,4-benzoquinone + S-Adenosyl-L-methionine → 2-Octaprenyl-3-methyl-6-methoxy-1,4-benzoquinone + S-Adenosyl-homocysteine + H+ | cytosol | 2.1.1.201 | cfl:Cfla_3576 or sauc:CA347_108 or halh:HTSR_1082 or mara:D0851_00540 or hala:Hrd1104_02705 or dku:Desku_2176 or taq:TO73_2112 or mba:Mbar_A0008 or lyd:D7I47_09510 or mma:MM_2332 or cum:NI26_11095 or tbd:Tbd_2758 or mshg:MSG_00786 or lxl:KDY119_02668 or plw:D5F53_33050 or afu:AF_0140 or noz:DMB37_36850 | -
4-Hydroxybenzoyl-CoA hydrolase | 4-Hydroxybenzoyl-CoA + H2O → 4-Hydroxybenzoate + CoA + H+ | cytosol | 3.1.2.23 | pspu:NA29_11430 | -
Menf | Chorismate ⇌ Isochorismate | cytosol | 5.4.4.2, 5.4.99.6 | mfj:MFLOJ_21240 | -
Sephchc Synthase | 2-Oxoglutarate + H+ + Isochorismate → 2-Succinyl-5-enolpyruvyl-6-hydroxy-3-cyclohexene-1-carboxylate + CO2 | cytosol | 2.2.1.9 | mfj:MFLOJ_26880 | -
5-Enolpyruvoyl-6-Hydroxy-2-Succinylcyclohex-3-Ene-1-Carboxylate Pyruvate-Lyase [(1R,6R)-6-Hydroxy-2-Succinylcyclohexa-2,4-Diene-1-Carboxylate-Forming] | 2-Succinyl-5-enolpyruvyl-6-hydroxy-3-cyclohexene-1-carboxylate → SHCHC + Pyruvate | cytosol | 4.2.99.20 | bmyc:DJ92_1939 or plat:C6W10_30425 or sje:AAV35_004060 or tro:trd_A0259 | -
(1R,6R)-6-hydroxy-2-succinylcyclohexa-2,4-diene-1-carboxylate hydrolyase (2-succinylbenzoate-forming) | SHCHC → H2O + Succinylbenzoate | cytosol | 4.2.1.113 | mli:MULP_00927 or mfj:MFLOJ_26900 | -
O-Succinylbenzoate:CoA ligase (AMP-forming) | Succinylbenzoate + ATP + CoA → Succinylbenzoyl-CoA + PPi + AMP + H+ | cytosol | 6.2.1.26 | mfj:MFLOJ_27040 | -
Naphthoate Synthase | H+ + Succinylbenzoyl-CoA ⇌ H2O + 1,4-Dihydroxy-2-naphthoyl-CoA | cytosol | 4.1.3.36 | mfj:MFLOJ_26970 | -
1,4-dihydroxy-2-naphthoyl-CoA hydrolase | 1,4-Dihydroxy-2-naphthoyl-CoA + H2O → CoA + H+ + 1-4-Dihydroxy-2-naphthoate | cytosol | 3.1.2.28 | mnv:MNVI_11710 or amq:AMETH_6201 or mfj:MFLOJ_06210 | -
rxn04673 | 1-4-Dihydroxy-2-naphthoate + Phytyl diphosphate → Demethylphylloquinone + CO2 + PPi + 2 H+ | cytosol | 2.5.1.- | mfj:MFLOJ_27170 | -
rxn04674 | Demethylphylloquinone + S-Adenosyl-L-methionine → Vitamin K1 + S-Adenosyl-homocysteine + H+ | cytosol | 2.1.1.163 | cfl:Cfla_3576 or sauc:CA347_108 or halh:HTSR_1082 or mara:D0851_00540 or hala:Hrd1104_02705 or dku:Desku_2176 or taq:TO73_2112 or mba:Mbar_A0008 or lyd:D7I47_09510 or mma:MM_2332 or cum:NI26_11095 or tbd:Tbd_2758 or mshg:MSG_00786 or lxl:KDY119_02668 or plw:D5F53_33050 or afu:AF_0140 or noz:DMB37_36850 | -
Tyrosine Transaminase | L-Tyrosine + 2-Oxoglutarate ⇌ L-Glutamate + p-hydroxyphenylpyruvate | cytosol | 2.6.1.1, 2.6.1.5, 2.6.1.57 | mfj:MFLOJ_36910 or mfj:MFLOJ_09970 or mfj:MFLOJ_25140 or mfj:MFLOJ_00710 or dge:Dgeo_1627 | -
4-Hydroxyphenylpyruvate-Dioxygenase-Rxn.E | O2 + p-hydroxyphenylpyruvate → Homogentisate + CO2 | cytosol | 1.13.11.27 | paut:Pdca_45190 | -
rxn03394 | 2-Octaprenylphenol + NADPH + O2 + H+ → 2-Octaprenyl-6-hydroxyphenol + H2O + NADP | cytosol | 1.14.13.- | pter:C2L65_13995 | -
2-polyprenylphenol,NADPH:oxygen oxidoreductase (6-hydroxylating) | 2-Polyprenylphenol + NADPH + O2 + H+ ⇌ H2O + NADP + 3-Polyprenylcatechol | cytosol | - | pter:C2L65_13995 | -
R07501 | 2-Methyl-6-phytylquinol + S-Adenosyl-L-methionine → 2,3-Dimethyl-5-phytylquinol + S-Adenosyl-homocysteine + H+ | cytosol | 2.1.1.-, 2.1.1.295 | pbm:CL52_05635 or syi:SB49_00195 | -
RXN-2562 | delta-Tocopherol + S-Adenosyl-L-methionine → beta-Tocopherol + S-Adenosyl-homocysteine + H+ | cytosol | 2.1.1.95 | mdh:AYM39_13305 or psni:NIBR502771_20250 or cman:A9D14_18045 or sphb:EP837_02656 or spht:K426_22279 or ery:CP97_05405 or gmr:GmarT_17950 or syb:TZ53_04940 | -
S-adenosyl-L-methionine:gamma-tocopherol 5-O-methyltransferase | gamma-Tocopherol + S-Adenosyl-L-methionine → Vitamin E + S-Adenosyl-homocysteine + H+ | cytosol | 2.1.1.95 | mdh:AYM39_13305 or psni:NIBR502771_20250 or cman:A9D14_18045 or sphb:EP837_02656 or spht:K426_22279 or ery:CP97_05405 or gmr:GmarT_17950 or syb:TZ53_04940 | -